One subsystem of AGORA2 Enterococcus faecium EnGen0321, a genome-scale metabolic model of Enterococcus faecium EnGen0321, version 2.01: 4 reactions and 12 genes.

1. Aminobutyraldehyde Dehydrogenase, EC 1.2.1.-, 1.2.1.19, 1.2.1.3
   4-Aminobutanal + H2O + NAD+ → 4-Aminobutanoate + 2 H+ + NADH  (cytosol)
   Genes: UKM_RS06665 or E6A31_RS02070
   Rhea 19108; KEGG R02549; MetaNetX MNXR95191

2. Aspartate 1-Decarboxylase, EC 4.1.1.11, 4.1.1.15
   L-aspartate + H+ → beta-alanine + CO2  (cytosol)
   Genes: 1158650.3.2806.peg
   Rhea 19500; KEGG R00489; MetaNetX MNXR96077

3. N-(D-1-carboxyethyl)-beta-alanine:NAD+ oxidoreductase(beta-alanine-forming)
   beta-Alanopine + H2O + NAD+ ⇌ beta-alanine + H+ + NADH + Pyruvate  (cytosol)
   Genes: UKM_RS14980 or E6A31_RS08025 or E6A31_RS08325 or UKM_RS14665 or UKM_RS17850 or WP_002288392.1 or UKM_RS16155

4. N-Acetyl-beta-alanine amidohydrolase
   H2O + N-Acetyl-beta-alanine ⇌ Acetate + beta-alanine  (cytosol)
   Genes: UKM_RS17560 or nagA

Genes: UKM_RS06665, E6A31_RS02070, 1158650.3.2806.peg, UKM_RS14980, E6A31_RS08025, E6A31_RS08325, UKM_RS14665, UKM_RS17850, WP_002288392.1, UKM_RS16155, UKM_RS17560, nagA

Subsystem: Beta-alanine metabolism